One subsystem of Mada106 (Talon-Jost/SynCom), a genome-scale metabolic model of an organism or community that the file does not name: 3 reactions and 2 genes.

- S-Adenosyl-L-methionine + 8-Amino-7-oxononanoate ⇌ 7-8-Diaminononanoate + S-Adenosyl-4-methylthio-2-oxobutanoate in the cytosol. S-Adenosyl-L-methionine:8-amino-7-oxononanoate aminotransferase (EC 2.6.1.62), encoded by gnl_DSMZ_unitig_0_quiver_consensus_1020727_1019390.
- CO2 + ATP + 7-8-Diaminononanoate → Phosphate + 3 H+ + ADP + Dethiobiotin in the cytosol. 7,8-Diaminononanoate:carbon-dioxide cyclo-ligase (EC 6.3.3.3), no gene assigned.
- 2 S-Adenosyl-L-methionine + Dethiobiotin + 2 Reducedferredoxin + S → 2 L-Methionine + BIOT + 2 Oxidizedferredoxin + 2 5'-Deoxyadenosine in the cytosol. Dethiobiotin:sulfur sulfurtransferase (EC 2.8.1.6), encoded by gnl_DSMZ_unitig_0_quiver_consensus_2690511_2689456.

Subsystem: biotin biosynthesis from 8-amino-7-oxononanoate I